Glutamate metabolism in Lactobacillus jensenii
Subsystem of GEM_coregene_L_jensenii_in_MRS (Wannesvb/2025_GEMS_syncom_vagina), a genome-scale metabolic model of Lactobacillus jensenii. It holds 4 reactions and 3 genes.
The model file names no subsystems; reactions are grouped by the subsystem or pathway that their identifiers have in BiGG, VMH, KEGG or MetaCyc, so a group may be only a fragment of its pathway.

- N-Acetyl-D-glucosamine 1-phosphate + H+ + UTP ⇌ Diphosphate + UDP-N-acetyl-D-galactosamine in the cytosol. UDP N acetylglucosamine diphosphorylase (EC 2.7.7.23), encoded by GCF_001012685_1_IM18_3v1_protein_faa_WP_006585265_1. MetaNetX MNXR105047.
- ATP + L-Glutamate + Ammonium → ADP + L-Glutamine + H+ + Phosphate in the cytosol. Glutamine synthetase (EC 6.3.1.2), encoded by GCF_002848045_1_ASM284804v1_protein_faa_WP_006584466_1. Rhea 16169, 16170; KEGG R00253; MetaNetX MNXR100024.
- L-Glutamine + H2O → L-Glutamate + Ammonium in the cytosol. Glutaminase (EC 1.4.1.13, 1.4.7.1, 3.5.1.2, 3.5.1.38, 4.3.3.6, 6.3.4.2, 6.3.5.2, 6.3.5.4, 6.3.5.5), encoded by GCF_008726325_1_ASM872632v1_protein_faa_WP_006587789_1. Rhea 15889, 15890; KEGG R00256; MetaNetX MNXR100030.
- L-Glutamate + H2O + Nicotinamide adenine dinucleotide phosphate ⇌ 2-Oxoglutarate + H+ + Nicotinamide adenine dinucleotide phosphate - reduced + Ammonium in the cytosol. Glutamate dehydrogenase (NADP) (EC 1.4.1.13, 1.4.1.3, 1.4.1.4), no gene assigned. Rhea 11612, 11613; KEGG R00248; MetaNetX MNXR100086.